adenine and adenosine salvage I in an organism or community that the file does not name
Subsystem of CC (cumbof/muODE), a genome-scale metabolic model of an organism or community that the file does not name. It holds 15 reactions and 2 genes.

reaction | equation | compartment | EC | gene rule | PMID
Adenosine:phosphate alpha-D-ribosyltransferase | Phosphate + Adenosine <-> Adenine + Ribose 1-phosphate | cytosol | 2.4.2.1 | CP102277_1_2283 | -
AMP:diphosphate phospho-D-ribosyltransferase | PRPP + Adenine -> PPi + H+ + AMP | cytosol | 2.4.2.7 | CP102277_1_1029 | -
Deoxyadenosine:orthophosphate ribosyltransferase | Phosphate + Deoxyadenosine <-> Adenine + deoxyribose-1-phosphate | cytosol | 2.4.2.1 | CP102277_1_2283 | -
Deoxyguanosine:orthophosphate ribosyltransferase | Phosphate + Deoxyguanosine <-> Guanine + deoxyribose-1-phosphate | cytosol | 2.4.2.1 | CP102277_1_2283 | -
GMP:diphosphate 5-phospho-alpha-D-ribosyltransferase | PRPP + Guanine -> PPi + H+ + GMP | cytosol | 2.4.2.22 | CP102277_1_1029 | -
guanosine:phosphate alpha-D-ribosyltransferase | Phosphate + Guanosine <-> Ribose 1-phosphate + Guanine | cytosol | 2.4.2.1 | CP102277_1_2283 | -
inosine:phosphate alpha-D-ribosyltransferase | Phosphate + Inosine <-> Ribose 1-phosphate + HYXN | cytosol | 2.4.2.1 | CP102277_1_2283 | -
Deoxyinosine:orthophosphate ribosyltransferase | Phosphate + Deoxyinosine <-> HYXN + deoxyribose-1-phosphate | cytosol | 2.4.2.1 | CP102277_1_2283 | -
deoxyuridine:orthophosphate 2-deoxy-D-ribosyltransferase | Phosphate + Deoxyuridine <-> Uracil + deoxyribose-1-phosphate | cytosol | 2.4.2.1 | CP102277_1_2283 | -
purine-nucleoside:phosphate ribosyltransferase | Phosphate + Nebularine <-> Ribose 1-phosphate + Purine | cytosol | 2.4.2.1 | CP102277_1_2283 | -
N-Ribosylnicotinamide:orthophosphate ribosyltransferase | Phosphate + N-Ribosylnicotinamide -> H+ + Ribose 1-phosphate + Nicotinamide | cytosol | 2.4.2.1 | CP102277_1_2283 | -
Nicotinate D-ribonucleoside:orthophosphate ribosyltransferase | Phosphate + Nicotinate D-ribonucleoside -> H+ + Ribose 1-phosphate + Niacin | cytosol | 2.4.2.1 | CP102277_1_2283 | -
Xanthosine:orthophosphate ribosyltransferase | Phosphate + Xanthosine -> Ribose 1-phosphate + XAN | cytosol | 2.4.2.1 | CP102277_1_2283 | -
1-(5'-Phosphoribosyl)-5-amino-4-imidazolecarboxamide:pyrophosphate phosphoribosyltransferase | PRPP + 5-Amino-4-imidazolecarboxyamide -> PPi + H+ + AICAR | cytosol | 2.4.2.7 | CP102277_1_1029 | -
adenine phosphoribosyltransferase | PPi + H+ + AICAR <-> PRPP + C04051 | cytosol | 2.4.2.7 | CP102277_1_1029 | -

Genes: CP102277_1_1029, CP102277_1_2283